A KEGG organism pathway
Organism: Mycobacterium sp. MS1601 (Prokaryotes > Bacteria > Actinomycetota > Mycobacterium)
Derived from the reference map by orthology, which does not show that the pathway is active here.
Only part of this genome's gene assignments is listed here.

Reaction sequence 1 (genes listed for only part of it):
(1) L-Threonine => 2-Oxobutanoate. L-Threonine <=> 2-Oxobutanoate + Ammonia (R00996, EC 4.3.1.19). Catalysed by threonine dehydratase: BVC93_10670, BVC93_14345, BVC93_28065.
(2) 2-Oxobutanoate => (S)-2-Aceto-2-hydroxybutanoate. Pyruvate + 2-Oxobutanoate <=> (S)-2-Aceto-2-hydroxybutanoate + CO2 (R08648, EC 2.2.1.6). Catalysed by acetolactate synthase I/II/III large subunit: BVC93_19865.
(3) (S)-2-Aceto-2-hydroxybutanoate <=> (R)-3-Hydroxy-3-methyl-2-oxopentanoate. Reaction R05069.
(4) (R)-3-Hydroxy-3-methyl-2-oxopentanoate <=> (R)-2,3-Dihydroxy-3-methylpentanoate. Reaction R05068.
(5) (R)-2,3-Dihydroxy-3-methylpentanoate => (S)-3-Methyl-2-oxopentanoic acid. Reaction R05070.
(6) (S)-3-Methyl-2-oxopentanoic acid => L-Isoleucine. L-Isoleucine + 2-Oxoglutarate <=> (S)-3-Methyl-2-oxopentanoic acid + L-Glutamate (R02199, EC 2.6.1.42). Catalysed by branched-chain amino acid aminotransferase: BVC93_20140, BVC93_23055.

Reaction sequence 2 (genes listed for only part of it):
(1) 3-Methyl-2-oxobutanoic acid + Acetyl-CoA => alpha-Isopropylmalate. alpha-Isopropylmalate + CoA <=> Acetyl-CoA + 3-Methyl-2-oxobutanoic acid + H2O (R01213, EC 2.3.3.13). Catalysed by 2-isopropylmalate synthase: BVC93_10465.
(2) alpha-Isopropylmalate <=> (2R,3S)-3-Isopropylmalate. Reaction R03968 then R04001.
(3) (2R,3S)-3-Isopropylmalate => 4-Methyl-2-oxopentanoate. (2R,3S)-3-Isopropylmalate + NAD+ <=> (2S)-2-Isopropyl-3-oxosuccinate + NADH + H+ (R04426, EC 1.1.1.85). Catalysed by 3-isopropylmalate dehydrogenase: BVC93_00065. Then: 4-Methyl-2-oxopentanoate + CO2 <=> (2S)-2-Isopropyl-3-oxosuccinate (R01652). Non-enzymatic.

Further reactions:
* Pyruvate => (S)-2-Acetolactate. (S)-2-Acetolactate + CO2 <=> 2 Pyruvate (R00226, EC 2.2.1.6). Catalysed by acetolactate synthase I/II/III large subunit: BVC93_19865.
* 3-Methyl-2-oxobutanoic acid => L-Valine. L-Valine + 2-Oxoglutarate <=> 3-Methyl-2-oxobutanoic acid + L-Glutamate (R01214, EC 2.6.1.42). Catalysed by branched-chain amino acid aminotransferase: BVC93_20140, BVC93_23055.
* D-erythro-3-Methylmalate => 2-Oxobutanoate. 2-Oxobutanoate + CO2 + NADH + H+ <=> D-erythro-3-Methylmalate + NAD+ (R00994, EC 1.1.1.85). Catalysed by 3-isopropylmalate dehydrogenase: BVC93_00065.
* 3-Methyl-2-oxobutanoic acid <=> L-Valine. L-Valine + Pyruvate <=> 3-Methyl-2-oxobutanoic acid + L-Alanine (R01215, EC 2.6.1.66). Catalysed by alanine-synthesizing transaminase: BVC93_16125.
* L-Leucine <=> 4-Methyl-2-oxopentanoate. L-Leucine + 2-Oxoglutarate <=> 4-Methyl-2-oxopentanoate + L-Glutamate (R01090, EC 2.6.1.42). Catalysed by branched-chain amino acid aminotransferase: BVC93_20140, BVC93_23055.

This pathway is Valine, leucine and isoleucine biosynthesis - Mycobacterium sp. MS1601.
KEGG pathway myw00290
Class: Metabolism > Amino acid metabolism

Modules complete in this genome:
* Valine/isoleucine biosynthesis, pyruvate => valine / 2-oxobutanoate => isoleucine (M00019)
* Isoleucine biosynthesis, threonine => 2-oxobutanoate => isoleucine (M00570)
* Leucine biosynthesis, 2-oxoisovalerate => 2-oxoisocaproate (M00432)
